Pyruvate metabolism - Agrobacterium tumefaciens Ach5
KEGG pathway atf00620
Organism: Agrobacterium tumefaciens Ach5 (Prokaryotes > Bacteria > Alphaproteobacteria > Agrobacterium)
Projected from a reference pathway through KEGG orthologs, so not all of it need apply to this organism.
Class: Metabolism > Carbohydrate metabolism

[Pyruvate oxidation, pyruvate => acetyl-CoA (module M00307, complete in this genome)]
1) Pyruvate + Thiamin diphosphate => 2-(alpha-Hydroxyethyl)thiamine diphosphate. Pyruvate + Thiamin diphosphate <=> 2-(alpha-Hydroxyethyl)thiamine diphosphate + CO2 (R00014, EC 1.2.4.1). Catalysed by pyruvate dehydrogenase E1 component subunit alpha: pdhA (Ach5_12960); pyruvate dehydrogenase E1 component subunit beta: pdhB (Ach5_12970).
2) 2-(alpha-Hydroxyethyl)thiamine diphosphate + Enzyme N6-(lipoyl)lysine <=> [Dihydrolipoyllysine-residue acetyltransferase] S-acetyldihydrolipoyllysine + Thiamin diphosphate (R03270, EC 1.2.4.1). Catalysed by pyruvate dehydrogenase E1 component subunit alpha: pdhA; pyruvate dehydrogenase E1 component subunit beta: pdhB.
3) [Dihydrolipoyllysine-residue acetyltransferase] S-acetyldihydrolipoyllysine <=> Acetyl-CoA + Enzyme N6-(dihydrolipoyl)lysine. Acetyl-CoA + Enzyme N6-(dihydrolipoyl)lysine <=> CoA + [Dihydrolipoyllysine-residue acetyltransferase] S-acetyldihydrolipoyllysine (R02569, EC 2.3.1.12). Catalysed by pyruvate dehydrogenase E2 component (dihydrolipoyllysine-residue acetyltransferase): aceF (Ach5_12980).
Alternative to steps 1-3: Pyruvate => Acetyl-CoA. Pyruvate + CoA + NAD+ <=> Acetyl-CoA + CO2 + NADH + H+ (R00209, EC 1.2.1.104). Catalysed by pyruvate dehydrogenase E1 component subunit alpha: pdhA; pyruvate dehydrogenase E1 component subunit beta: pdhB; dihydrolipoyl dehydrogenase: lpdA (Ach5_13000), lpdA (Ach5_25170); pyruvate dehydrogenase E2 component (dihydrolipoyllysine-residue acetyltransferase): aceF.
4) Enzyme N6-(dihydrolipoyl)lysine <=> Enzyme N6-(lipoyl)lysine. Enzyme N6-(dihydrolipoyl)lysine + NAD+ <=> Enzyme N6-(lipoyl)lysine + NADH + H+ (R07618, EC 1.8.1.4). Catalysed by dihydrolipoyl dehydrogenase: lpdA.

[CAM (Crassulacean acid metabolism), light (module M00169, complete in this genome)]
1) (S)-Malate <=> Pyruvate + CO2. (S)-Malate + NADP+ <=> Pyruvate + CO2 + NADPH + H+ (R00216, EC 1.1.1.40). Catalysed by malate dehydrogenase (oxaloacetate-decarboxylating)(NADP+): Ach5_15800, maeB (Ach5_32080).
2) Pyruvate <=> Phosphoenolpyruvate. ATP + Pyruvate + Orthophosphate <=> AMP + Phosphoenolpyruvate + Diphosphate (R00206, EC 2.7.9.1). Catalysed by pyruvate, orthophosphate dikinase: ppdK (Ach5_07220).

[Further reactions]
Acetyl phosphate <=> Acetate. ATP + Acetate <=> ADP + Acetyl phosphate (R00315, EC 2.7.2.1). Catalysed by acetate kinase: Ach5_49700.
Oxaloacetate <=> (S)-Malate. (S)-Malate + NAD+ <=> Oxaloacetate + NADH + H+ (R00342, EC 1.1.1.37). Catalysed by malate dehydrogenase: mdh (Ach5_25240).
Phosphoenolpyruvate => Pyruvate. ATP + Pyruvate <=> ADP + Phosphoenolpyruvate (R00200, EC 2.7.1.40). Catalysed by pyruvate kinase: pykA (Ach5_35540).
Acetate <=> Acetyl adenylate. ATP + Acetate <=> Diphosphate + Acetyl adenylate (R00316, EC 6.2.1.1). Catalysed by acetyl-CoA synthetase: acs (Ach5_26290), Ach5_48360.
Acetyl adenylate <=> Acetyl-CoA. Acetyl adenylate + CoA <=> AMP + Acetyl-CoA (R00236, EC 6.2.1.1). Catalysed by acetyl-CoA synthetase: acs, Ach5_48360.
Acetyl-CoA => Acetoacetyl-CoA. 2 Acetyl-CoA <=> CoA + Acetoacetyl-CoA (R00238, EC 2.3.1.9). Catalysed by acetyl-CoA C-acetyltransferase: Ach5_04290, phbA (Ach5_26520), acaB (Ach5_27820), atoB (Ach5_33340), Ach5_48330.
Acetyl-CoA => (S)-Malate. (S)-Malate + CoA <=> Acetyl-CoA + H2O + Glyoxylate (R00472, EC 2.3.3.9). Catalysed by malate synthase: glcB (Ach5_00470).
Pyruvate => Oxaloacetate. ATP + Pyruvate + HCO3- <=> ADP + Orthophosphate + Oxaloacetate (R00344, EC 6.4.1.1). Catalysed by pyruvate carboxylase: pycA (Ach5_26110).
Acetate <=> Acetyl-CoA. Succinyl-CoA + Acetate <=> Acetyl-CoA + Succinate (R10343, EC 2.8.3.18). Catalysed by succinyl-CoA:acetate CoA-transferase: Ach5_03680.
Acetyl-CoA => Malonyl-CoA. ATP + Acetyl-CoA + HCO3- <=> ADP + Orthophosphate + Malonyl-CoA (R00742, EC 6.4.1.2). Catalysed by acetyl-CoA carboxylase, biotin carboxylase subunit: accC (Ach5_12280), accC (Ach5_37160); acetyl-CoA carboxylase carboxyl transferase subunit alpha: accA (Ach5_34780); acetyl-CoA carboxylase carboxyl transferase subunit beta: accD (Ach5_00200); acetyl-CoA carboxylase biotin carboxyl carrier protein: accB (Ach5_12290), accB (Ach5_37150); acetyl-CoA/propionyl-CoA/long-chain acyl-CoA carboxylase, biotin carboxylase, biotin carboxyl carrier protein: Ach5_36930.
Acetyl-CoA => alpha-Isopropylmalate. alpha-Isopropylmalate + CoA <=> Acetyl-CoA + 3-Methyl-2-oxobutanoic acid + H2O (R01213, EC 2.3.3.13). Catalysed by 2-isopropylmalate synthase: leuA (Ach5_21420).
(R)-Lactate => Pyruvate. (R)-Lactate + 2 Ferricytochrome c <=> Pyruvate + 2 Ferrocytochrome c + 2 H+ (R00197, EC 1.1.2.4). Catalysed by D-lactate dehydrogenase (cytochrome): Ach5_19410, Ach5_37670.
Oxaloacetate <=> Phosphoenolpyruvate. ATP + Oxaloacetate <=> ADP + Phosphoenolpyruvate + CO2 (R00341, EC 4.1.1.49). Catalysed by phosphoenolpyruvate carboxykinase (ATP): pckA (Ach5_00340).
Phosphoenolpyruvate => Pyruvate. Nucleoside triphosphate + Pyruvate <=> NDP + Phosphoenolpyruvate (R02320, EC 2.7.1.40). Catalysed by pyruvate kinase: pykA.
(S)-Malate <=> Fumarate. (S)-Malate <=> Fumarate + H2O (R01082, EC 4.2.1.2). Catalysed by fumarate hydratase, class II: fumC (Ach5_15480).
(S)-Malate <=> Oxaloacetate. (S)-Malate + FAD <=> Oxaloacetate + FADH2 (R01257, EC 1.1.5.4). Catalysed by malate dehydrogenase (quinone): mqo (Ach5_07290).
(S)-Lactate => Pyruvate. (S)-Lactate + 2 Ferricytochrome c <=> Pyruvate + 2 Ferrocytochrome c + 2 H+ (R00196, EC 1.1.2.3). Catalysed by L-lactate dehydrogenase (cytochrome): lldA (Ach5_21940), lldA (Ach5_36510).
Ethanol <=> Acetaldehyde. Ethanol + NADP+ <=> Acetaldehyde + NADPH + H+ (R00746, EC 1.1.1.2). Catalysed by alcohol dehydrogenase (NADP+): Ach5_14990, Ach5_19070.
Acetaldehyde <=> Acetate. Acetaldehyde + NAD+ + H2O <=> Acetate + NADH + H+ (R00710, EC 1.2.1.3). Catalysed by aldehyde dehydrogenase (NAD+): Ach5_32630, Ach5_47420, Ach5_48430, Ach5_49760, Ach5_50690.
Acetaldehyde <=> Acetate. Acetaldehyde + NADP+ + H2O <=> Acetate + NADPH + H+ (R00711, EC 1.2.1.-). Catalysed by aldehyde dehydrogenase: aldA (Ach5_21010).
Ethanol <=> Acetaldehyde. Ethanol + NAD+ <=> Acetaldehyde + NADH + H+ (R00754, EC 1.1.1.1). Catalysed by alcohol dehydrogenase: adh (Ach5_20330); S-(hydroxymethyl)glutathione dehydrogenase / alcohol dehydrogenase: adhC (Ach5_16000); alcohol dehydrogenase, propanol-preferring: adhP (Ach5_05470), adh (Ach5_20330).
(R)-S-Lactoylglutathione => (R)-Lactate. (R)-S-Lactoylglutathione + H2O <=> Glutathione + (R)-Lactate (R01736, EC 3.1.2.6). Catalysed by hydroxyacylglutathione hydrolase: Ach5_20800, gloB (Ach5_34630).
(R)-Lactaldehyde <=> Methylglyoxal. (R)-Lactaldehyde + NAD+ <=> Methylglyoxal + NADH + H+ (R02527, EC 1.1.1.79). Catalysed by glyoxylate/hydroxypyruvate reductase: Ach5_32600, Ach5_38280.
(R)-S-Lactoylglutathione <=> Methylglyoxal. (R)-S-Lactoylglutathione <=> Glutathione + Methylglyoxal (R02530, EC 4.4.1.5). Catalysed by lactoylglutathione lyase: Ach5_08500, gloA (Ach5_17280), lguL (Ach5_23230).

[Compounds on the reference map, across all species]
Pyruvate; Acetyl-CoA; Acetate; Oxaloacetate; Succinate; Formate; Thiamin diphosphate; Phosphoenolpyruvate; Malonyl-CoA; Acetaldehyde; Fumarate; (S)-Malate; (S)-Lactate; Acetyl phosphate; (R)-Lactate; Acetoacetyl-CoA; (S)-Lactaldehyde; Ethanol; Methylglyoxal; (R)-Lactaldehyde; (R)-2-Hydroxybutane-1,2,4-tricarboxylate; (R)-2-Ethylmalate; alpha-Isopropylmalate; Acetylenedicarboxylate; (R)-S-Lactoylglutathione; 2-Hydroxyethylenedicarboxylate; 2-(alpha-Hydroxyethyl)thiamine diphosphate; Acetyl adenylate; 2-Propylmalate; Enzyme N6-(lipoyl)lysine; Enzyme N6-(dihydrolipoyl)lysine; [Dihydrolipoyllysine-residue acetyltransferase] S-acetyldihydrolipoyllysine

[Modules complete in this genome]
Pyruvate oxidation, pyruvate => acetyl-CoA (M00307)
CAM (Crassulacean acid metabolism), light (M00169)

[Related pathways]
Glycolysis / Gluconeogenesis; Citrate cycle (TCA cycle); Fatty acid biosynthesis; Alanine, aspartate and glutamate metabolism; Glycine, serine and threonine metabolism; Valine, leucine and isoleucine biosynthesis; Lysine biosynthesis; Glyoxylate and dicarboxylate metabolism; Propanoate metabolism; Butanoate metabolism; Nicotinate and nicotinamide metabolism
